AGORA2 Bacteroides dorei CL03T12C01: Aminosugar metabolism
Organism: Bacteroides dorei CL03T12C01
19 reactions and 47 genes.

1. N-Acetylneuraminate 9-Phosphate Pyruvate-Lyase (Pyruvate-Phosphorylating) (ACNAM9PL), EC 2.5.1.57
   N-acetyl-D-mannosamine 6-phosphate(2-) + H2O + Phosphoenolpyruvate -> N-Acetylneuraminate 9-phosphate + phosphate  (cytosol)
   Genes: metK
   MetaNetX MNXR95288

2. N-Acetylglucosamine-6-Phosphate Deacetylase (AGDC), EC 3.5.1.25
   N-acetyl-D-glucosamine 6-phosphate(2-) + H2O -> Acetate + D-Glucosamine 6-phosphate  (cytosol)
   Genes: ABI39_RS21280 or nagA or WP_007853634.1 or ABI39_RS00260
   Rhea 22939; KEGG R02059; MetaNetX MNXR95528

3. Glucosamine-6-Phosphate Deaminase (G6PDA), EC 3.5.99.6
   D-Glucosamine 6-phosphate + H2O -> D-Fructose 6-phosphate + Ammonium  (cytosol)
   Genes: ABI39_RS21210 or ABI39_RS21205 or WP_007853782.1 or WP_007853788.1
   Rhea 12175; KEGG R00765; MetaNetX MNXR99905

4. Glutamine-Fructose-6-Phosphate Transaminase (GF6PTA), EC 2.6.1.16
   D-Fructose 6-phosphate + L-glutamine -> D-Glucosamine 6-phosphate + L-glutamate  (cytosol)
   Genes: 997877.3.2043.peg
   MetaNetX MNXR100107

5. Hexosaminidase (AHEXASE3), EC 3.2.1.52
   N,N-diacetylchitobiose + H2O <-> 2 N-acetyl-D-glucosamine  (cytosol)
   Genes: ABI39_RS21325 or ABI39_RS02800 or ABI39_RS18040 or ABI39_RS21295 or ABI39_RS10835 or ABI39_RS21305 or ABI39_RS16925 or ABI39_RS00450 or WP_007856313.1 or WP_032942546.1 or ABI39_RS05495 or ABI39_RS00780
   MetaNetX MNXR5635

6. N-Acetylglucosamine 2-Epimerase (ACGAM2E), EC 5.1.3.8
   N-acetyl-D-glucosamine <-> N-acetyl-D-mannosamine  (cytosol)
   Genes: ABI39_RS21195 or WP_007853792.1
   KEGG R01207; MetaNetX MNXR95247

7. N-acetylneuraminate synthase (ACNAMS), EC 2.5.1.56, 4.1.3.19
   N-acetyl-D-mannosamine + H2O + Phosphoenolpyruvate -> N-acetylneuraminate + phosphate  (cytosol)
   Genes: metK
   MetaNetX MNXR26433

8. N-Acetylneuraminate lyase (ACNML), EC 4.1.3.3
   N-acetylneuraminate -> N-acetyl-D-mannosamine + Pyruvate  (cytosol)
   Genes: (WP_005839718.1 or ABI39_RS21190) or (WP_005839718.1 or ABI39_RS21190)
   Rhea 23299; KEGG R01811; MetaNetX MNXR95296

9. UDP-N-acetyl-D-glucosamine 2-epimerase (Hydrolysis) (UAG2EMA), EC 3.2.1.183, 5.1.3.14, 5.1.3.7
   H2O + UDP-N-acetyl-alpha-D-glucosamine(2-) <-> N-acetyl-D-mannosamine + H+ + UDP  (cytosol)
   Genes: ABI39_RS17460 or GKD17_RS11850
   KEGG R00414; MetaNetX MNXR105025

10. N-Acetyl-D-glucosamine amidohydrolase (ACGAMH)
   N-acetyl-D-glucosamine + H2O -> Acetate + D-Glucosamine  (cytosol)
   Genes: ABI39_RS00505
   MetaNetX MNXR5411

11. CDPglucose 4,6-hydro-lyase (CDPGHL), EC 4.2.1.45
   CDPglucose -> CDP-4-dehydro-6-deoxy-D-glucose + H2O  (cytosol)
   Genes: ABI39_RS01810 or WP_007855651.1
   MetaNetX MNXR15051

12. UDPglucosamine 4-epimerase (G4E)
   UDP-glucosamine <-> UDP-galactosamine  (cytosol)
   Genes: WP_007854069.1 or ABI39_RS14805 or ABI39_RS20070 or GKD17_RS21415 or ABI39_RS20295 or galE

13. UDP-N-Acetylglucosamine Diphosphorylase (UAGDP), EC 2.7.7.23
   N-Acetyl-D-glucosamine 1-phosphate + H+ + UTP -> Diphosphate + UDP-N-acetyl-alpha-D-glucosamine(2-)  (cytosol)
   Genes: 997877.3.2082_5_4.peg
   MetaNetX MNXR105033

14. UDP-N-acetylglucosamine 2-epimerase (UAG2E), EC 5.1.3.14
   UDP-N-acetyl-alpha-D-glucosamine(2-) <-> UDP-N-acetyl-D-mannosamine  (cytosol)
   Genes: ABI39_RS17460 or GKD17_RS11850
   MetaNetX MNXR55976

15. beta-1,4-N-acetylmannosaminyltransferase (UACMAMAT), EC 2.4.1.187
   UDP-N-acetyl-D-mannosamine + Undecaprenyl diphospho N-acetyl-glucosamine <-> N-Acetyl-beta-D-mannosaminyl-1,4-N-acetyl-D- glucosaminyldiphosphoundecaprenol + H+ + UDP  (cytosol)
   Genes: ABI39_RS17540 or ABI39_RS20265
   MetaNetX MNXR71097

16. UDP-N-Acetylglucosamine 4-Epimerase (UAG4E), EC 5.1.3.7
   UDP-N-acetyl-alpha-D-glucosamine(2-) <-> UDP-N-acetyl-D-galactosamine(2-)  (cytosol)
   Genes: ABI39_RS20295 or galE or WP_007854069.1 or GKD17_RS21415 or ABI39_RS14805 or ABI39_RS20070
   MetaNetX MNXR55978

17. UDP-N-acetylglucosamine acyltransferase (UAGAAT), EC 2.3.1.129
   (R)-3-Hydroxytetradecanoyl-[acyl-carrier protein] + UDP-N-acetyl-alpha-D-glucosamine(2-) <-> acyl carrier protein + UDP-3-O-(3-hydroxytetradecanoyl)-N-acetylglucosamine  (cytosol)
   Genes: lpxA or ABI39_RS01275 or ABI39_RS00510
   MetaNetX MNXR38095

18. UDP-N-acetylglucosamine 1-carboxyvinyltransferase (EC 2.5.1.7) (UAGCVT_r)
   Phosphoenolpyruvate + UDP-N-acetyl-alpha-D-glucosamine(2-) <-> phosphate + UDP-N-acetyl-3-O-(1-carboxyvinyl)-D-glucosamine  (cytosol)
   Genes: murA or ABI39_RS08150
   MetaNetX MNXR55980

19. UDPgalactopyranose mutase (UDPGALM), EC 5.4.99.9
   UDP-D-galactose(2-) -> UDP-D-galacto-1,4-furanose  (cytosol)
   Genes: WP_007854724.1 or ABI39_RS06235
   MetaNetX MNXR55999

Genes: ABI39_RS21195, WP_007853792.1, ABI39_RS00505, metK, WP_005839718.1, ABI39_RS21190, ABI39_RS21280, nagA, WP_007853634.1, ABI39_RS00260, ABI39_RS21325, ABI39_RS02800, ABI39_RS18040, ABI39_RS21295, ABI39_RS10835, ABI39_RS21305, ABI39_RS16925, ABI39_RS00450, WP_007856313.1, WP_032942546.1, ABI39_RS05495, ABI39_RS00780, ABI39_RS01810, WP_007855651.1, WP_007854069.1, ABI39_RS14805, ABI39_RS20070, GKD17_RS21415, ABI39_RS20295, galE, ABI39_RS21210, ABI39_RS21205, WP_007853782.1, WP_007853788.1, 997877.3.2043.peg, ABI39_RS17540, ABI39_RS20265, ABI39_RS17460, GKD17_RS11850, lpxA, ABI39_RS01275, ABI39_RS00510, murA, ABI39_RS08150, 997877.3.2082_5_4.peg, WP_007854724.1, ABI39_RS06235